Nitrogen metabolism in Fructilactobacillus sanfranciscensis TMW 1.1304
Subsystem of Lactobacillus sanfranciscensis TMW 1.1304 (Tjmoutinho/Lactobacillus), a genome-scale metabolic model of Fructilactobacillus sanfranciscensis TMW 1.1304. It holds 4 reactions and 1 gene.
The model file names no subsystems; reactions are grouped by the subsystem or pathway that their identifiers have in BiGG, VMH, KEGG or MetaCyc, so a group may be only a fragment of its pathway.

1. ammonia:ferricytochrome-c oxidoreductase, EC 1.7.2.2
   2 H2O + NH3 + 6 Cytochrome c3+ -> 8 H+ + Nitrite + 6 Cytochrome c2+  (cytosol)

2. nitrite:NADP+ oxidoreductase, EC 1.7.1.2, 1.7.1.3
   H2O + NADP + Nitrite <-> NADPH + H+ + Nitrate  (cytosol)
   Genes: 714313_._3_._peg_._1263

3. Ammonia:ferredoxin oxidoreductase, EC 1.7.7.1
   8 H+ + Nitrite + 6 Reducedferredoxin -> 2 H2O + NH3 + 6 Oxidizedferredoxin  (cytosol)

4. reduced ferredoxin:dinitrogen oxidoreductase (ATP-hydrolysing), EC 1.18.6.1
   16 ADP + 16 Phosphate + 2 NH3 + 6 H+ + 8 Oxidizedferredoxin + H2 -> 16 H2O + 16 ATP + N2 + 8 Reducedferredoxin  (cytosol)